A KEGG organism pathway
Organism: Cognatishimia activa (Prokaryotes > Bacteria > Alphaproteobacteria > Cognatishimia)
The steps and any description are KEGG's general ones. This genome's genes are matched to them by orthology.
Only part of this genome's gene assignments is listed here. (part 3 of 5)

Reaction sequence 39:
Step 2: 3-(4-Hydroxyphenyl)pyruvate <=> Homogentisate. 3-(4-Hydroxyphenyl)pyruvate + Oxygen <=> Homogentisate + CO2 (R02521, EC 1.13.11.27). Catalysed by 4-hydroxyphenylpyruvate dioxygenase: hppD (HZ995_01355).
Step 3: Homogentisate <=> 4-Maleylacetoacetate. Homogentisate + Oxygen <=> 4-Maleylacetoacetate (R02519, EC 1.13.11.5). Catalysed by homogentisate 1,2-dioxygenase: HZ995_04760.
Step 4: 4-Maleylacetoacetate <=> 4-Fumarylacetoacetate (R03181, EC 5.2.1.2). Catalysed by maleylacetoacetate isomerase: maiA (HZ995_04750).
Step 5: 4-Fumarylacetoacetate <=> Acetoacetate + Fumarate. Acetoacetate + Fumarate <=> 4-Fumarylacetoacetate + H2O (R01364, EC 3.7.1.2). Catalysed by fumarylacetoacetase: fahA (HZ995_04755).

Reaction sequence 40 (genes listed for only part of it):
Step 1: ADP <=> dADP. Reaction R02017.
Step 2: dADP <=> dATP. ATP + dADP <=> ADP + dATP (R01137, EC 2.7.4.6). Catalysed by nucleoside-diphosphate kinase: ndk.
Step 3: New starting compound: GDP <=> dGDP. Reaction R02019.
Step 4: dGDP <=> dGTP. ATP + dGDP <=> ADP + dGTP (R01857, EC 2.7.4.6). Catalysed by nucleoside-diphosphate kinase: ndk.
Step 5: New starting compound: CDP <=> dCDP. Reaction R02024.
Step 6: dCDP <=> dCTP. ATP + dCDP <=> ADP + dCTP (R02326, EC 2.7.4.6). Catalysed by nucleoside-diphosphate kinase: ndk.
Step 7: New starting compound: UDP <=> dUDP. Reaction R02018.
Step 8: dUDP <=> dUTP. ATP + dUDP <=> ADP + dUTP (R02331, EC 2.7.4.6). Catalysed by nucleoside-diphosphate kinase: ndk.

Reaction sequence 41 (genes listed for only part of it):
Step 1: L-Aspartate <=> 4-Phospho-L-aspartate. Reaction R00480 (HZ995_15950), as in step 1 of reaction sequence 2.
Step 2: 4-Phospho-L-aspartate <=> L-Aspartate 4-semialdehyde. Reaction R02291 (HZ995_08465), as in step 2 of reaction sequence 2.
Step 3: L-Aspartate 4-semialdehyde <=> L-Homoserine. L-Homoserine + NAD+ <=> L-Aspartate 4-semialdehyde + NADH + H+ (R01773, EC 1.1.1.3). Catalysed by homoserine dehydrogenase: HZ995_01020. Alternatively: L-Homoserine + NADP+ <=> L-Aspartate 4-semialdehyde + NADPH + H+ (R01775, EC 1.1.1.3). Catalysed by homoserine dehydrogenase: HZ995_01020.
Step 4: L-Homoserine <=> O-Phospho-L-homoserine. Reaction R01771.
Step 5: O-Phospho-L-homoserine <=> L-Threonine. Reaction R01466.

Reaction sequence 42 (genes listed for only part of it):
Step 1: GTP <=> (8S)-3',8-Cyclo-7,8-dihydroguanosine 5'-triphosphate. GTP + S-Adenosyl-L-methionine + Reduced acceptor <=> (8S)-3',8-Cyclo-7,8-dihydroguanosine 5'-triphosphate + 5'-Deoxyadenosine + L-Methionine + Acceptor (R09394, EC 4.1.99.22). Catalysed by GTP 3',8-cyclase: moaA (HZ995_15665).
Step 2: (8S)-3',8-Cyclo-7,8-dihydroguanosine 5'-triphosphate <=> Precursor Z. (8S)-3',8-Cyclo-7,8-dihydroguanosine 5'-triphosphate + H2O <=> Precursor Z + Diphosphate (R11372, EC 4.6.1.17). Catalysed by cyclic pyranopterin monophosphate synthase: moaC (HZ995_13345).
Step 3: Precursor Z <=> Molybdopterin. Precursor Z + 2 Thiocarboxy-[sulfur-carrier protein] <=> Molybdopterin + 2 Sulfur-carrier protein (R09395, EC 2.8.1.12). Catalysed by molybdopterin synthase catalytic subunit: moaE (HZ995_03995).
Step 4: Molybdopterin <=> Adenylated molybdopterin. ATP + Molybdopterin <=> Diphosphate + Adenylated molybdopterin (R09726, EC 2.7.7.75). Catalysed by molybdopterin adenylyltransferase: moaB (HZ995_03920).
Step 5: Adenylated molybdopterin <=> Molybdoenzyme molybdenum cofactor. Reaction R09735.

Reaction sequence 43 (genes listed for only part of it):
Step 1: UDP <=> dUDP. Reaction R02018.
Step 2: dUDP <=> dUTP. Reaction R02331 (ndk), as in step 8 of reaction sequence 40.
Step 3: dUTP <=> dUMP. dUTP + H2O <=> dUMP + Diphosphate (R02100, EC 3.6.1.23). Catalysed by dUTP diphosphatase: dut (HZ995_03450).
Step 4: dUMP <=> dTMP. Reaction R02101 or R06613.
Step 5: dTMP <=> dTDP. ATP + dTMP <=> ADP + dTDP (R02094, EC 2.7.4.9). Catalysed by dTMP kinase: tmk (HZ995_11785).
Step 6: dTDP <=> dTTP. ATP + dTDP <=> ADP + dTTP (R02093, EC 2.7.4.6). Catalysed by nucleoside-diphosphate kinase: ndk.

Reaction sequence 44 (genes listed for only part of it):
Step 1: Ammonia <=> L-Glutamine. ATP + L-Glutamate + Ammonia <=> ADP + Orthophosphate + L-Glutamine (R00253, EC 6.3.1.2). Catalysed by glutamine synthetase: HZ995_05355.
Step 2: L-Glutamine <=> Carbamoyl phosphate. 2 ATP + L-Glutamine + HCO3- + H2O <=> 2 ADP + Orthophosphate + L-Glutamate + Carbamoyl phosphate (R00575, EC 6.3.5.5). Catalysed by carbamoyl-phosphate synthase large subunit: carB (HZ995_02550); carbamoyl-phosphate synthase small subunit: carA (HZ995_02425).
Step 3: Carbamoyl phosphate <=> L-Citrulline. Carbamoyl phosphate + L-Ornithine <=> Orthophosphate + L-Citrulline (R01398, EC 2.1.3.3). Catalysed by ornithine carbamoyltransferase: argF (HZ995_10385).
Step 4: L-Citrulline <=> N-(L-Arginino)succinate. Reaction R01954.
Step 5: N-(L-Arginino)succinate <=> L-Arginine. N-(L-Arginino)succinate <=> Fumarate + L-Arginine (R01086, EC 4.3.2.1). Catalysed by argininosuccinate lyase: argH (HZ995_03745).
Step 6: L-Arginine <=> CO2 + Ammonia. Reaction R13308.

Reaction sequence 45 (genes listed for only part of it):
Step 1: Pyruvate <=> (R)-2-Methylmalate. Reaction R07399.
Step 2: (R)-2-Methylmalate <=> 2-Methylmaleate. (R)-2-Methylmalate <=> 2-Methylmaleate + H2O (R03896, EC 4.2.1.35). Catalysed by 3-isopropylmalate/(R)-2-methylmalate dehydratase large subunit: leuC; 3-isopropylmalate/(R)-2-methylmalate dehydratase small subunit: leuD.
Step 3: 2-Methylmaleate <=> D-erythro-3-Methylmalate. 2-Methylmaleate + H2O <=> D-erythro-3-Methylmalate (R03898, EC 4.2.1.35). Catalysed by 3-isopropylmalate/(R)-2-methylmalate dehydratase large subunit: leuC; 3-isopropylmalate/(R)-2-methylmalate dehydratase small subunit: leuD.
Step 4: D-erythro-3-Methylmalate <=> 2-Oxobutanoate. 2-Oxobutanoate + CO2 + NADH + H+ <=> D-erythro-3-Methylmalate + NAD+ (R00994, EC 1.1.1.85). Catalysed by 3-isopropylmalate dehydrogenase: HZ995_04505, leuB.

Reaction sequence 46 (genes listed for only part of it):
Step 1: Acetyl-CoA <=> Acetoacetyl-CoA. Reaction R00238 (HZ995_00880, HZ995_01740, HZ995_03760, HZ995_05210, HZ995_05295), as in step 1 of reaction sequence 4.
Step 2: Acetoacetyl-CoA + Acetyl-CoA <=> (S)-3-Hydroxy-3-methylglutaryl-CoA. Reaction R01978.
Step 3: (S)-3-Hydroxy-3-methylglutaryl-CoA <=> Acetoacetate + Acetyl-CoA. (S)-3-Hydroxy-3-methylglutaryl-CoA <=> Acetyl-CoA + Acetoacetate (R01360, EC 4.1.3.4). Catalysed by hydroxymethylglutaryl-CoA lyase: HZ995_15605.
Step 4: Acetoacetate <=> (R)-3-Hydroxybutanoate. (R)-3-Hydroxybutanoate + NAD+ <=> Acetoacetate + NADH + H+ (R01361, EC 1.1.1.30). Catalysed by 3-hydroxybutyrate dehydrogenase: HZ995_14845.
Step 5: From the product of step 3: Acetoacetate <=> Acetone. Reaction R01366.

Reaction sequence 47 (genes listed for only part of it):
Step 1: Dimethylallyl diphosphate + Isopentenyl diphosphate <=> Geranyl diphosphate. Dimethylallyl diphosphate + Isopentenyl diphosphate <=> Diphosphate + Geranyl diphosphate (R01658, EC 2.5.1.1). Catalysed by farnesyl diphosphate synthase: HZ995_05585.
Step 2: Geranyl diphosphate + Isopentenyl diphosphate <=> trans,trans-Farnesyl diphosphate. Geranyl diphosphate + Isopentenyl diphosphate <=> Diphosphate + trans,trans-Farnesyl diphosphate (R02003, EC 2.5.1.10). Catalysed by farnesyl diphosphate synthase: HZ995_05585.
Step 3: trans,trans-Farnesyl diphosphate + Isopentenyl diphosphate <=> Geranylgeranyl diphosphate. Reaction R02061.

Reaction sequence 48 (genes listed for only part of it):
Step 1: L-Arginine <=> Agmatine. L-Arginine <=> Agmatine + CO2 (R00566, EC 4.1.1.19). Catalysed by arginine decarboxylase: speA (HZ995_09885).
Step 2: Agmatine <=> Putrescine. Agmatine + H2O <=> Putrescine + Urea (R01157, EC 3.5.3.11). Catalysed by agmatinase: speB (HZ995_05315).
Step 3: New starting compound: S-Adenosyl-L-methionine <=> S-Adenosylmethioninamine. Reaction R00178.
Step 4: S-Adenosylmethioninamine + Putrescine <=> Spermidine. Reaction R01920.

Reaction sequence 49 (genes listed for only part of it):
Step 1: D-Ribulose 5-phosphate <=> D-Arabinose 5-phosphate. Reaction R01530.
Step 2: D-Arabinose 5-phosphate <=> 3-Deoxy-D-manno-octulosonate 8-phosphate. 3-Deoxy-D-manno-octulosonate 8-phosphate + Orthophosphate <=> Phosphoenolpyruvate + D-Arabinose 5-phosphate + H2O (R03254, EC 2.5.1.55). Catalysed by 2-dehydro-3-deoxyphosphooctonate aldolase (KDO 8-P synthase): kdsA (HZ995_03435).
Step 3: 3-Deoxy-D-manno-octulosonate 8-phosphate <=> 3-Deoxy-D-manno-octulosonate. Reaction R03350.
Step 4: 3-Deoxy-D-manno-octulosonate <=> CMP-3-deoxy-D-manno-octulosonate. CTP + 3-Deoxy-D-manno-octulosonate <=> Diphosphate + CMP-3-deoxy-D-manno-octulosonate (R03351, EC 2.7.7.38). Catalysed by 3-deoxy-manno-octulosonate cytidylyltransferase (CMP-KDO synthetase): HZ995_05220.

Reaction sequence 50 (genes listed for only part of it):
Step 1: 1,6-Anhydro-N-acetyl-beta-muramate <=> N-Acetylmuramic acid 6-phosphate. Reaction R12755.
Step 2: N-Acetylmuramic acid 6-phosphate <=> N-Acetylmuramate. Reaction R11785.
Step 3: N-Acetylmuramate <=> N-Acetylmuramic acid alpha-1-phosphate. N-Acetylmuramate + ATP <=> N-Acetylmuramic acid alpha-1-phosphate + ADP (R11024, EC 2.7.1.221). Catalysed by N-acetylmuramate 1-kinase: HZ995_06300.
Step 4: N-Acetylmuramic acid alpha-1-phosphate <=> UDP-N-acetylmuramate. N-Acetylmuramic acid alpha-1-phosphate + UTP <=> UDP-N-acetylmuramate + Diphosphate (R11025, EC 2.7.7.99). Catalysed by N-acetyl-alpha-D-muramate 1-phosphate uridylyltransferase: HZ995_06295.

Further reactions:
* trans-Hexadec-2-enoyl-CoA <=> (S)-3-Hydroxyhexadecanoyl-CoA. (S)-3-Hydroxyhexadecanoyl-CoA <=> trans-Hexadec-2-enoyl-CoA + H2O (R04738, EC 4.2.1.17). Catalysed by 3-hydroxyacyl-CoA dehydrogenase / enoyl-CoA hydratase / 3-hydroxybutyryl-CoA epimerase: HZ995_00885, HZ995_05290.
* (S)-3-Hydroxyhexadecanoyl-CoA <=> 3-Oxopalmitoyl-CoA. (S)-3-Hydroxyhexadecanoyl-CoA + NAD+ <=> 3-Oxopalmitoyl-CoA + NADH + H+ (R04737, EC 1.1.1.35). Catalysed by 3-hydroxyacyl-CoA dehydrogenase / enoyl-CoA hydratase / 3-hydroxybutyryl-CoA epimerase: HZ995_00885, HZ995_05290.
* trans-Tetradec-2-enoyl-CoA <=> (S)-3-Hydroxytetradecanoyl-CoA. (S)-3-Hydroxytetradecanoyl-CoA <=> trans-Tetradec-2-enoyl-CoA + H2O (R04740, EC 4.2.1.17). Catalysed by 3-hydroxyacyl-CoA dehydrogenase / enoyl-CoA hydratase / 3-hydroxybutyryl-CoA epimerase: HZ995_00885, HZ995_05290.
* (S)-3-Hydroxytetradecanoyl-CoA <=> 3-Oxotetradecanoyl-CoA. (S)-3-Hydroxytetradecanoyl-CoA + NAD+ <=> 3-Oxotetradecanoyl-CoA + NADH (R04739, EC 1.1.1.35). Catalysed by 3-hydroxyacyl-CoA dehydrogenase / enoyl-CoA hydratase / 3-hydroxybutyryl-CoA epimerase: HZ995_00885, HZ995_05290.
* 2-trans-Dodecenoyl-CoA <=> (S)-3-Hydroxydodecanoyl-CoA. (S)-3-Hydroxydodecanoyl-CoA <=> 2-trans-Dodecenoyl-CoA + H2O (R04170, EC 4.2.1.17). Catalysed by 3-hydroxyacyl-CoA dehydrogenase / enoyl-CoA hydratase / 3-hydroxybutyryl-CoA epimerase: HZ995_00885, HZ995_05290.
* (S)-3-Hydroxydodecanoyl-CoA <=> 3-Oxododecanoyl-CoA. (S)-3-Hydroxydodecanoyl-CoA + NAD+ <=> 3-Oxododecanoyl-CoA + NADH + H+ (R04741, EC 1.1.1.35). Catalysed by 3-hydroxyacyl-CoA dehydrogenase / enoyl-CoA hydratase / 3-hydroxybutyryl-CoA epimerase: HZ995_00885, HZ995_05290.
* trans-Dec-2-enoyl-CoA <=> (S)-Hydroxydecanoyl-CoA. (S)-Hydroxydecanoyl-CoA <=> trans-Dec-2-enoyl-CoA + H2O (R04744, EC 4.2.1.17). Catalysed by 3-hydroxyacyl-CoA dehydrogenase / enoyl-CoA hydratase / 3-hydroxybutyryl-CoA epimerase: HZ995_00885, HZ995_05290.
* trans-Oct-2-enoyl-CoA <=> (S)-3-Hydroxyoctanoyl-CoA. (S)-3-Hydroxyoctanoyl-CoA <=> trans-Oct-2-enoyl-CoA + H2O (R04746, EC 4.2.1.17). Catalysed by 3-hydroxyacyl-CoA dehydrogenase / enoyl-CoA hydratase / 3-hydroxybutyryl-CoA epimerase: HZ995_00885, HZ995_05290.
* (S)-3-Hydroxyoctanoyl-CoA <=> 3-Oxooctanoyl-CoA. (S)-3-Hydroxyoctanoyl-CoA + NAD+ <=> 3-Oxooctanoyl-CoA + NADH + H+ (R04745, EC 1.1.1.35). Catalysed by 3-hydroxyacyl-CoA dehydrogenase / enoyl-CoA hydratase / 3-hydroxybutyryl-CoA epimerase: HZ995_00885, HZ995_05290.
* trans-Hex-2-enoyl-CoA <=> (S)-Hydroxyhexanoyl-CoA. (S)-Hydroxyhexanoyl-CoA <=> trans-Hex-2-enoyl-CoA + H2O (R04749, EC 4.2.1.17). Catalysed by 3-hydroxyacyl-CoA dehydrogenase / enoyl-CoA hydratase / 3-hydroxybutyryl-CoA epimerase: HZ995_00885, HZ995_05290.
* (S)-Hydroxyhexanoyl-CoA <=> 3-Oxohexanoyl-CoA. (S)-Hydroxyhexanoyl-CoA + NAD+ <=> 3-Oxohexanoyl-CoA + NADH + H+ (R04748, EC 1.1.1.35). Catalysed by 3-hydroxyacyl-CoA dehydrogenase / enoyl-CoA hydratase / 3-hydroxybutyryl-CoA epimerase: HZ995_00885, HZ995_05290.
* 3-Oxohexanoyl-CoA <=> Butanoyl-CoA + Acetyl-CoA. Acetyl-CoA + Butanoyl-CoA <=> CoA + 3-Oxohexanoyl-CoA (R01177, EC 2.3.1.9). Catalysed by acetyl-CoA C-acetyltransferase: HZ995_00880, HZ995_01740, HZ995_03760, HZ995_05210, HZ995_05295.
* Crotonoyl-CoA <=> (S)-3-Hydroxybutanoyl-CoA. (S)-3-Hydroxybutanoyl-CoA <=> Crotonoyl-CoA + H2O (R03026, EC 4.2.1.150, 4.2.1.17). Catalysed by short-chain-enoyl-CoA hydratase: HZ995_07640; 3-hydroxyacyl-CoA dehydrogenase / enoyl-CoA hydratase / 3-hydroxybutyryl-CoA epimerase: HZ995_00885, HZ995_05290.
* (S)-3-Hydroxybutanoyl-CoA <=> Acetoacetyl-CoA. (S)-3-Hydroxybutanoyl-CoA + NAD+ <=> Acetoacetyl-CoA + NADH + H+ (R01975, EC 1.1.1.35). Catalysed by 3-hydroxyacyl-CoA dehydrogenase / enoyl-CoA hydratase / 3-hydroxybutyryl-CoA epimerase: HZ995_00885, HZ995_05290.
* (25R)-3alpha,7alpha,12alpha-Trihydroxy-5beta-cholestan-26-oyl-CoA <=> (25S)-3alpha,7alpha,12alpha-Trihydroxy-5beta-cholestan-26-oyl-CoA (R08734, EC 5.1.99.4). Catalysed by alpha-methylacyl-CoA racemase: HZ995_05280.
* (25R)-3alpha,7alpha-Dihydroxy-5beta-cholestanoyl-CoA <=> (25S)-3alpha,7alpha-Dihydroxy-5beta-cholestanoyl-CoA (R08739, EC 5.1.99.4). Catalysed by alpha-methylacyl-CoA racemase: HZ995_05280.
* Acetyl-CoA <=> Malonyl-CoA. ATP + Acetyl-CoA + HCO3- <=> ADP + Orthophosphate + Malonyl-CoA (R00742, EC 6.4.1.2). Catalysed by acetyl-CoA carboxylase, biotin carboxylase subunit: accC (HZ995_00045); acetyl-CoA carboxylase carboxyl transferase subunit alpha: HZ995_04395; acetyl-CoA carboxylase carboxyl transferase subunit beta: HZ995_08335; acetyl-CoA carboxylase biotin carboxyl carrier protein: accB (HZ995_00040).
* 3-Hydroxypropionyl-CoA <=> Propenoyl-CoA. 3-Hydroxypropionyl-CoA <=> Propenoyl-CoA + H2O (R03045, EC 4.2.1.17). Catalysed by 3-hydroxyacyl-CoA dehydrogenase / enoyl-CoA hydratase / 3-hydroxybutyryl-CoA epimerase: HZ995_00885, HZ995_05290.
* Propenoyl-CoA <=> Propanoyl-CoA. Propanoyl-CoA + NADP+ <=> Propenoyl-CoA + NADPH + H+ (R00919, EC 1.3.1.-). Catalysed by acrylyl-CoA reductase (NADPH): HZ995_14245.
* 3-Methylfumaryl-CoA <=> (3S)-Citramalyl-CoA. 3-Methylfumaryl-CoA + H2O <=> (3S)-Citramalyl-CoA (R09282, EC 4.2.1.153). Catalysed by 3-methylfumaryl-CoA hydratase: HZ995_04835.
* 2-Hydroxymuconate semialdehyde <=> 2-Hydroxymuconate. 2-Hydroxymuconate semialdehyde + NAD+ + H2O <=> 2-Hydroxymuconate + NADH + H+ (R02762, EC 1.2.1.85). Catalysed by aminomuconate-semialdehyde/2-hydroxymuconate-6-semialdehyde dehydrogenase: HZ995_11525.
* 2-Hydroxy-5-methyl-cis,cis-muconic semialdehyde <=> 2-Hydroxy-5-methyl-cis,cis-muconate. 2-Hydroxy-5-methyl-cis,cis-muconic semialdehyde + NAD+ + H2O <=> 2-Hydroxy-5-methyl-cis,cis-muconate + NADH + H+ (R05353, EC 1.2.1.85). Catalysed by aminomuconate-semialdehyde/2-hydroxymuconate-6-semialdehyde dehydrogenase: HZ995_11525.
* 2-Oxoglutarate <=> L-Glutamate. L-Glutamate + NADP+ + H2O <=> 2-Oxoglutarate + Ammonia + NADPH + H+ (R00248, EC 1.4.1.13, 1.4.1.3). Catalysed by glutamate dehydrogenase (NAD(P)+): HZ995_00165; glutamate synthase (NADPH) large chain: gltB (HZ995_05450); glutamate synthase (NADPH) small chain: HZ995_05445.
* Sedoheptulose 1,7-bisphosphate <=> Sedoheptulose 7-phosphate. Sedoheptulose 1,7-bisphosphate + H2O <=> Sedoheptulose 7-phosphate + Orthophosphate (R01845, EC 3.1.3.11, 3.1.3.37). Catalysed by fructose-1,6-bisphosphatase II / sedoheptulose-1,7-bisphosphatase: glpX.
* 7,8-Dihydroneopterin <=> 6-(Hydroxymethyl)-7,8-dihydropterin. 7,8-Dihydroneopterin <=> Glycolaldehyde + 6-(Hydroxymethyl)-7,8-dihydropterin (R03504, EC 4.1.2.25). Catalysed by 7,8-dihydroneopterin aldolase/epimerase/oxygenase: HZ995_02490.
* 6-(Hydroxymethyl)-7,8-dihydropterin <=> 6-Hydroxymethyl-7,8-dihydropterin diphosphate. ATP + 6-(Hydroxymethyl)-7,8-dihydropterin <=> AMP + 6-Hydroxymethyl-7,8-dihydropterin diphosphate (R03503, EC 2.7.6.3). Catalysed by 2-amino-4-hydroxy-6-hydroxymethyldihydropteridine diphosphokinase: folK (HZ995_08720).
* 6-(Hydroxymethyl)-7,8-dihydropterin <=> Dihydropteroate. 6-(Hydroxymethyl)-7,8-dihydropterin + 4-Aminobenzoate <=> Dihydropteroate + H2O (R03066, EC 2.5.1.15). Catalysed by dihydropteroate synthase: folP (HZ995_02485).
* 6-Hydroxymethyl-7,8-dihydropterin diphosphate <=> Dihydropteroate. 6-Hydroxymethyl-7,8-dihydropterin diphosphate + 4-Aminobenzoate <=> Diphosphate + Dihydropteroate (R03067, EC 2.5.1.15). Catalysed by dihydropteroate synthase: folP.
* 5'-Methylthioadenosine <=> S-Methyl-5-thio-D-ribose 1-phosphate. 5'-Methylthioadenosine + Orthophosphate <=> Adenine + S-Methyl-5-thio-D-ribose 1-phosphate (R01402, EC 2.4.2.28). Catalysed by purine-nucleoside/S-methyl-5'-thioadenosine phosphorylase / adenosine deaminase: pgeF.
* Cobalt-sirohydrochlorin <=> Cobalt-factor III. Cobalt-sirohydrochlorin + S-Adenosyl-L-methionine <=> Cobalt-factor III + S-Adenosyl-L-homocysteine (R05808, EC 2.1.1.151). Catalysed by precorrin-2/cobalt-factor-2 C20-methyltransferase: cobI.
* Cobalt-factor III <=> Cobalt-precorrin 4. S-Adenosyl-L-methionine + Cobalt-factor III + Reduced acceptor <=> S-Adenosyl-L-homocysteine + Cobalt-precorrin 4 + Acceptor (R11580, EC 2.1.1.272). Catalysed by precorrin-3B C17-methyltransferase / cobalt-factor III methyltransferase: cobJ.
* Cobalt-precorrin 4 <=> Cobalt-precorrin 5A. Cobalt-precorrin 4 + S-Adenosyl-L-methionine <=> Cobalt-precorrin 5A + S-Adenosyl-L-homocysteine (R05810, EC 2.1.1.271). Catalysed by precorrin-4/cobalt-precorrin-4 C11-methyltransferase: cobM.
* Cobalt-dihydro-precorrin 6 <=> Cobalt-precorrin 7. Cobalt-dihydro-precorrin 6 + S-Adenosyl-L-methionine <=> Cobalt-precorrin 7 + S-Adenosyl-L-homocysteine + CO2 (R07774, EC 2.1.1.196). Catalysed by precorrin-6B C5,15-methyltransferase / cobalt-precorrin-6B C5,C15-methyltransferase: cbiE.
* Cobalt-precorrin 7 <=> Cobalt-precorrin 8. Cobalt-precorrin 7 + S-Adenosyl-L-methionine <=> Cobalt-precorrin 8 + S-Adenosyl-L-homocysteine (R07775, EC 2.1.1.289). Catalysed by precorrin-6B C5,15-methyltransferase / cobalt-precorrin-6B C5,C15-methyltransferase: cbiE.
* Cobalt-precorrin 8 <=> Cobyrinate (R05814, EC 5.4.99.60). Catalysed by precorrin-8X/cobalt-precorrin-8 methylmutase: HZ995_01205.
* Cobyrinate <=> Cob(II)yrinate a,c diamide. Cobyrinate + 2 L-Glutamine + 2 ATP + 2 H2O <=> Cob(II)yrinate a,c diamide + 2 L-Glutamate + 2 ADP + 2 Orthophosphate (R05815, EC 6.3.5.11). Catalysed by cobyrinic acid a,c-diamide synthase: HZ995_01240.
* Geranylgeranyl diphosphate <=> Prephytoene diphosphate. 2 Geranylgeranyl diphosphate <=> Diphosphate + Prephytoene diphosphate (R02065, EC 2.5.1.32). Catalysed by 15-cis-phytoene synthase: HZ995_13460.
* Prephytoene diphosphate <=> 15-cis-Phytoene. Prephytoene diphosphate <=> Diphosphate + 15-cis-Phytoene (R04218, EC 2.5.1.32). Catalysed by 15-cis-phytoene synthase: HZ995_13460.
* Phosphoenolpyruvate <=> Pyruvate. ATP + Pyruvate <=> ADP + Phosphoenolpyruvate (R00200, EC 2.7.1.40). Catalysed by pyruvate kinase: pyk (HZ995_04340).
* N6-(L-1,3-Dicarboxypropyl)-L-lysine <=> L-Lysine. N6-(L-1,3-Dicarboxypropyl)-L-lysine + NAD+ + H2O <=> L-Lysine + 2-Oxoglutarate + NADH + H+ (R00715, EC 1.5.1.7). Catalysed by saccharopine dehydrogenase (NAD+, L-lysine forming): HZ995_08090.
* UDP-N-acetyl-alpha-D-glucosamine <=> UDP-3-O-(3-hydroxytetradecanoyl)-N-acetylglucosamine. (3R)-3-Hydroxytetradecanoyl-[acyl-carrier protein] + UDP-N-acetyl-alpha-D-glucosamine <=> Acyl-carrier protein + UDP-3-O-(3-hydroxytetradecanoyl)-N-acetylglucosamine (R04567, EC 2.3.1.129). Catalysed by UDP-N-acetylglucosamine acyltransferase: lpxA (HZ995_15250).
* UDP-3-O-(3-hydroxytetradecanoyl)-D-glucosamine <=> UDP-2,3-bis(3-hydroxytetradecanoyl)glucosamine. UDP-3-O-(3-hydroxytetradecanoyl)-D-glucosamine + (3R)-3-Hydroxytetradecanoyl-[acyl-carrier protein] <=> UDP-2,3-bis(3-hydroxytetradecanoyl)glucosamine + Acyl-carrier protein (R04550, EC 2.3.1.191). Catalysed by UDP-3-O-[3-hydroxymyristoyl] glucosamine N-acyltransferase: lpxD (HZ995_14510).
* UDP-2,3-bis(3-hydroxytetradecanoyl)glucosamine <=> Lipid X. UDP-2,3-bis(3-hydroxytetradecanoyl)glucosamine + H2O <=> UMP + Lipid X (R04549, EC 3.6.1.54). Catalysed by UDP-2,3-diacylglucosamine hydrolase: lpxI (HZ995_15245).
* UDP-2,3-bis(3-hydroxytetradecanoyl)glucosamine + Lipid X <=> Lipid A disaccharide. UDP-2,3-bis(3-hydroxytetradecanoyl)glucosamine + Lipid X <=> UDP + Lipid A disaccharide (R04606, EC 2.4.1.182). Catalysed by lipid-A-disaccharide synthase: lpxB (HZ995_15240).
* Glycolate + Oxygen <=> Glyoxylate + Hydrogen peroxide (R00475, EC 1.1.3.15). Catalysed by glycolate dehydrogenase iron-sulfur subunit: glcF (HZ995_05110).
* GTP <=> 2,5-Diamino-6-(5-phospho-D-ribosylamino)pyrimidin-4(3H)-one. GTP + 4 H2O <=> Formate + 2,5-Diamino-6-(5-phospho-D-ribosylamino)pyrimidin-4(3H)-one + 2 Orthophosphate (R00425, EC 3.5.4.25). Catalysed by GTP cyclohydrolase II: ribA (HZ995_07310); 3,4-dihydroxy 2-butanone 4-phosphate synthase / GTP cyclohydrolase II: ribB (HZ995_00095).
* 2,5-Diamino-6-(5-phospho-D-ribosylamino)pyrimidin-4(3H)-one <=> 5-Amino-6-(5'-phosphoribosylamino)uracil. 2,5-Diamino-6-(5-phospho-D-ribosylamino)pyrimidin-4(3H)-one + H2O <=> 5-Amino-6-(5'-phosphoribosylamino)uracil + Ammonia (R03459, EC 3.5.4.26). Catalysed by diaminohydroxyphosphoribosylaminopyrimidine deaminase / 5-amino-6-(5-phosphoribosylamino)uracil reductase: ribD (HZ995_00120).
* 5-Amino-6-(5'-phosphoribosylamino)uracil <=> 5-Amino-6-(5'-phospho-D-ribitylamino)uracil. 5-Amino-6-(5'-phospho-D-ribitylamino)uracil + NADP+ <=> 5-Amino-6-(5'-phosphoribosylamino)uracil + NADPH + H+ (R03458, EC 1.1.1.193). Catalysed by diaminohydroxyphosphoribosylaminopyrimidine deaminase / 5-amino-6-(5-phosphoribosylamino)uracil reductase: ribD.
* D-Ribulose 5-phosphate <=> L-3,4-Dihydroxybutan-2-one 4-phosphate. D-Ribulose 5-phosphate <=> L-3,4-Dihydroxybutan-2-one 4-phosphate + Formate (R07281, EC 4.1.99.12). Catalysed by 3,4-dihydroxy 2-butanone 4-phosphate synthase / GTP cyclohydrolase II: ribB.
* Riboflavin <=> FMN. ATP + Riboflavin <=> ADP + FMN (R00549, EC 2.7.1.26). Catalysed by riboflavin kinase / FMN adenylyltransferase: HZ995_02595.
* FMN <=> FAD. ATP + FMN <=> Diphosphate + FAD (R00161, EC 2.7.7.2). Catalysed by riboflavin kinase / FMN adenylyltransferase: HZ995_02595.
* 4-Amino-2-methyl-5-(phosphooxymethyl)pyrimidine <=> 4-Amino-5-hydroxymethyl-2-methylpyrimidine diphosphate. ATP + 4-Amino-2-methyl-5-(phosphooxymethyl)pyrimidine <=> ADP + 4-Amino-5-hydroxymethyl-2-methylpyrimidine diphosphate (R04509, EC 2.7.4.7). Catalysed by hydroxymethylpyrimidine/phosphomethylpyrimidine kinase: thiD (HZ995_08910).
* Demethylmenaquinol <=> Menaquinol. Demethylmenaquinol + S-Adenosyl-L-methionine <=> Menaquinol + S-Adenosyl-L-homocysteine (R09736, EC 2.1.1.163). Catalysed by demethylmenaquinone methyltransferase / 2-methoxy-6-polyprenyl-1,4-benzoquinol methylase: ubiE (HZ995_07650).
* 2-Polyprenyl-6-hydroxyphenol <=> 2-Polyprenyl-6-methoxyphenol. 2-Polyprenyl-6-hydroxyphenol + S-Adenosyl-L-methionine <=> 2-Polyprenyl-6-methoxyphenol + S-Adenosyl-L-homocysteine (R08769, EC 2.1.1.222). Catalysed by 2-polyprenyl-6-hydroxyphenyl methylase / 3-demethylubiquinone-9 3-methyltransferase: ubiG (HZ995_06000).
* 2-Polyprenyl-6-methoxyphenol <=> 2-Methoxy-6-all-trans-polyprenyl-1,4-benzoquinol. 2-Polyprenyl-6-methoxyphenol + Oxygen <=> 2-Methoxy-6-all-trans-polyprenyl-1,4-benzoquinol + H2O (R12658, EC 1.14.13.-). Catalysed by 2-octaprenyl-6-methoxyphenol hydroxylase: HZ995_07340.
* 2-Methoxy-6-all-trans-polyprenyl-1,4-benzoquinol <=> 5-Methoxy-2-methyl-3-(all-trans-polyprenyl)benzene-1,4-diol. S-Adenosyl-L-methionine + 2-Methoxy-6-all-trans-polyprenyl-1,4-benzoquinol <=> S-Adenosyl-L-homocysteine + 5-Methoxy-2-methyl-3-(all-trans-polyprenyl)benzene-1,4-diol (R09737, EC 2.1.1.201). Catalysed by demethylmenaquinone methyltransferase / 2-methoxy-6-polyprenyl-1,4-benzoquinol methylase: ubiE.
* 3-Demethylubiquinol <=> Ubiquinol. S-Adenosyl-L-methionine + 3-Demethylubiquinol <=> S-Adenosyl-L-homocysteine + Ubiquinol (R12657, EC 2.1.1.64). Catalysed by 2-polyprenyl-6-hydroxyphenyl methylase / 3-demethylubiquinone-9 3-methyltransferase: ubiG.
* D-Xylulose <=> D-Xylulose 5-phosphate. ATP + D-Xylulose <=> ADP + D-Xylulose 5-phosphate (R01639, EC 2.7.1.17). Catalysed by xylulokinase: xylB (HZ995_01795).
* 2-(1,2-Epoxy-1,2-dihydrophenyl)acetyl-CoA <=> 2-Oxepin-2(3H)-ylideneacetyl-CoA (R09837, EC 5.3.3.18). Catalysed by 2-(1,2-epoxy-1,2-dihydrophenyl)acetyl-CoA isomerase: HZ995_13310.
* 3-Oxo-5,6-dehydrosuberyl-CoA <=> 5-Carboxy-2-pentenoyl-CoA. 3-Oxo-5,6-dehydrosuberyl-CoA + CoA <=> 5-Carboxy-2-pentenoyl-CoA + Acetyl-CoA (R09839, EC 2.3.1.223). Catalysed by 2-(1,2-epoxy-1,2-dihydrophenyl)acetyl-CoA isomerase: HZ995_13310.
* 5-Carboxy-2-pentenoyl-CoA <=> (3S)-3-Hydroxyadipyl-CoA. 5-Carboxy-2-pentenoyl-CoA + H2O <=> (3S)-3-Hydroxyadipyl-CoA (R06942, EC 4.2.1.17). Catalysed by 3-hydroxyacyl-CoA dehydrogenase / enoyl-CoA hydratase / 3-hydroxybutyryl-CoA epimerase: HZ995_00885, HZ995_05290.
* (3S)-3-Hydroxyadipyl-CoA <=> 3-Oxoadipyl-CoA. (3S)-3-Hydroxyadipyl-CoA + NAD+ <=> 3-Oxoadipyl-CoA + NADH + H+ (R06941, EC 1.1.1.35). Catalysed by 3-hydroxyacyl-CoA dehydrogenase / enoyl-CoA hydratase / 3-hydroxybutyryl-CoA epimerase: HZ995_00885, HZ995_05290.
* 3-Hydroxy-L-kynurenine <=> 3-Hydroxyanthranilate. 3-Hydroxy-L-kynurenine + H2O <=> 3-Hydroxyanthranilate + L-Alanine (R02668, EC 3.7.1.3). Catalysed by kynureninase: kynU (HZ995_11600).
* Quinolinate <=> Nicotinate D-ribonucleotide. Nicotinate D-ribonucleotide + Diphosphate + CO2 <=> Quinolinate + 5-Phospho-alpha-D-ribose 1-diphosphate (R03348, EC 2.4.2.19). Catalysed by nicotinate-nucleotide pyrophosphorylase (carboxylating): nadC (HZ995_00080).
* (Z)-But-2-ene-1,2,3-tricarboxylate <=> (2S,3R)-3-Hydroxybutane-1,2,3-tricarboxylate. (2S,3R)-3-Hydroxybutane-1,2,3-tricarboxylate <=> (Z)-But-2-ene-1,2,3-tricarboxylate + H2O (R04425, EC 4.2.1.99). Catalysed by aconitate hydratase 2 / 2-methylisocitrate dehydratase: HZ995_11570.
* 4-Methyl-2-oxopentanoate + Thiamin diphosphate <=> 3-Methyl-1-hydroxybutyl-ThPP + CO2 (R07601, EC 1.2.4.4). Catalysed by 2-oxoisovalerate dehydrogenase E1 component: HZ995_12040.
* 3-Methyl-1-hydroxybutyl-ThPP + Enzyme N6-(lipoyl)lysine <=> [Dihydrolipoyllysine-residue (2-methylpropanoyl)transferase] S-(3-methylbutanoyl)dihydrolipoyllysine + Thiamin diphosphate (R07602, EC 1.2.4.4). Catalysed by 2-oxoisovalerate dehydrogenase E1 component: HZ995_12040.
* 3-Methylcrotonyl-CoA <=> 3-Methylglutaconyl-CoA. ATP + 3-Methylcrotonyl-CoA + HCO3- <=> ADP + Orthophosphate + 3-Methylglutaconyl-CoA (R04138, EC 6.4.1.4). Catalysed by 3-methylcrotonyl-CoA carboxylase alpha subunit: HZ995_15615.
* 3-Methylglutaconyl-CoA <=> (S)-3-Hydroxy-3-methylglutaryl-CoA. (S)-3-Hydroxy-3-methylglutaryl-CoA <=> 3-Methylglutaconyl-CoA + H2O (R02085, EC 4.2.1.18). Catalysed by methylglutaconyl-CoA hydratase: HZ995_15600.
* Oxaloacetate <=> L-Aspartate. L-Aspartate + 2-Oxoglutarate <=> Oxaloacetate + L-Glutamate (R00355, EC 2.6.1.1). Catalysed by aspartate aminotransferase: HZ995_00715.
* Glycine <=> 5-Aminolevulinate. Succinyl-CoA + Glycine <=> 5-Aminolevulinate + CoA + CO2 (R00830, EC 2.3.1.37). Catalysed by 5-aminolevulinate synthase: hemA (HZ995_11895), hemA (HZ995_14460).
* Indoleglycerol phosphate <=> Indole. Indoleglycerol phosphate <=> Indole + D-Glyceraldehyde 3-phosphate (R02340, EC 4.2.1.20). Catalysed by tryptophan synthase beta chain: trpB.
* 3-Methyl-2-oxobutanoic acid <=> 2-Dehydropantoate. 5,10-Methylenetetrahydrofolate + 3-Methyl-2-oxobutanoic acid + H2O <=> Tetrahydrofolate + 2-Dehydropantoate (R01226, EC 2.1.2.11). Catalysed by 3-methyl-2-oxobutanoate hydroxymethyltransferase: HZ995_12180.
* Acetyl phosphate <=> Acetyl-CoA. Acetyl-CoA + Orthophosphate <=> CoA + Acetyl phosphate (R00230, EC 2.3.1.8). Catalysed by phosphate acetyltransferase: pta (HZ995_05025).
* Acetate <=> Acetyl-CoA. ATP + Acetate + CoA <=> AMP + Diphosphate + Acetyl-CoA (R00235, EC 6.2.1.1). Catalysed by acetyl-CoA synthetase: acs (HZ995_00515), HZ995_09500, acs (HZ995_11560).
* 2-Aminomuconate semialdehyde <=> 2-Aminomuconate. 2-Aminomuconate semialdehyde + NAD+ + H2O <=> 2-Aminomuconate + H+ + NADH (R03889, EC 1.2.1.32). Catalysed by aminomuconate-semialdehyde/2-hydroxymuconate-6-semialdehyde dehydrogenase: HZ995_11525.
* 10-Formyltetrahydrofolate <=> 5,10-Methenyltetrahydrofolate. 5,10-Methenyltetrahydrofolate + H2O <=> 10-Formyltetrahydrofolate + H+ (R01655, EC 3.5.4.9). Catalysed by methylenetetrahydrofolate dehydrogenase (NADP+) / methenyltetrahydrofolate cyclohydrolase: folD (HZ995_10820).
* 5,10-Methenyltetrahydrofolate <=> 5,10-Methylenetetrahydrofolate. 5,10-Methylenetetrahydrofolate + NADP+ <=> 5,10-Methenyltetrahydrofolate + NADPH (R01220, EC 1.5.1.5). Catalysed by methylenetetrahydrofolate dehydrogenase (NADP+) / methenyltetrahydrofolate cyclohydrolase: folD.
* O-Phospho-4-hydroxy-L-threonine <=> 2-Amino-3-oxo-4-phosphonooxybutyrate. O-Phospho-4-hydroxy-L-threonine + NAD+ <=> 2-Amino-3-oxo-4-phosphonooxybutyrate + NADH + H+ (R05681, EC 1.1.1.262). Catalysed by 4-hydroxythreonine-4-phosphate dehydrogenase: pdxA (HZ995_13965).
* 2-Amino-3-oxo-4-phosphonooxybutyrate <=> 3-Amino-2-oxopropyl phosphate. 2-Amino-3-oxo-4-phosphonooxybutyrate <=> 3-Amino-2-oxopropyl phosphate + CO2 (R07406, EC 1.1.1.262). Catalysed by 4-hydroxythreonine-4-phosphate dehydrogenase: pdxA.
* Pyridoxine phosphate <=> Pyridoxal phosphate. Pyridoxine phosphate + Oxygen <=> Hydrogen peroxide + Pyridoxal phosphate (R00278, EC 1.4.3.5). Catalysed by pyridoxamine 5'-phosphate oxidase: pdxH (HZ995_13405).

Name of this pathway: Metabolic pathways - Cognatishimia activa
KEGG pathway cact01100
